Synthesis and degradation of ketone bodies in Mycobacterium africanum (strain GM041182)
Subsystem of Path2Models BMID000000140384, a genome-scale metabolic model of Mycobacterium africanum (strain GM041182). It holds 2 reactions and 12 genes.
The model assigns no subsystems; reactions are grouped by the KEGG pathway of their KEGG reaction, so a group may be only a fragment of its pathway. Arrows are two-way because the pipeline did not curate directions.

- acetoacetate + succinyl-CoA(5-) <=> acetoacetyl-CoA(4-) + succinate(2-) in the intracellular. succinyl-CoA:acetoacetate CoA-transferase (EC 2.8.3.5), encoded by MAF_25180 or MAF_25190.
- CoA + acetoacetyl-CoA(4-) <=> 2 acetyl-CoA(4-) in the intracellular. Acetyl-CoA:acetyl-CoA C-acetyltransferase (EC 2.3.1.16, 2.3.1.9), encoded by MAF_02440 or MAF_08680 or MAF_09230 or MAF_10870 or MAF_11520 or MAF_13470 or MAF_18890 or MAF_35350 or MAF_35580 or MAF_35680.

Genes: MAF_02440, MAF_08680, MAF_09230, MAF_10870, MAF_11520, MAF_13470, MAF_18890, MAF_35350, MAF_35580, MAF_35680, MAF_25180, MAF_25190